phospholipid biosynthesis CL(16:1(9Z)/18:1(9Z)/14:0/18:1(9Z)) (PW001573)

Organism: Escherichia coli K-12 MG1655
Source: ECMDB

Reactions of these enzymes among the pathway's metabolites
1. Dihydroxyacetone phosphate + Hydrogen Ion + NADPH => NADP + Glycerol 3-phosphate; enzyme: Glycerol-3-phosphate dehydrogenase [NAD(P)+] (gpsA)
2. DG(19:1(9Z)/18:1(9Z)/0:0) + Hydrogen Ion + Cytidine triphosphate => Pyrophosphate + CDP-DG(19:1(9Z)/18:1(9Z)); enzyme: Phosphatidate cytidylyltransferase (cdsA)
3. CDP-DG(19:1(9Z)/18:1(9Z)) + Glycerol 3-phosphate => Hydrogen Ion + Cytidine monophosphate + PGP(18:1(9Z)/18:1(9Z)); enzyme: CDP-diacylglycerol--glycerol-3-phosphate 3-phosphatidyltransferase (pgsA)
4. PGP(18:1(9Z)/18:1(9Z)) + Water => Phosphate + PG(18:1(9Z)/18:1(9Z)); enzyme: Phosphatidylglycerophosphatase A (pgpA), Phosphatidylglycerophosphatase B (pgpB)
5. PS(14:0/17:0) + Hydrogen Ion => PE(14:0/16:1(9Z)) + Carbon dioxide; enzyme: Phosphatidylserine decarboxylase proenzyme (psd)
6. PE(14:0/16:1(9Z)) + PG(18:1(9Z)/18:1(9Z)) => CL(16:1(9Z)/18:1(9Z)/14:0/18:1(9Z)) + Ethanolamine; enzyme: Cardiolipin synthase C (clsC)

Proteins
1-acyl-sn-glycerol-3-phosphate acyltransferase (plsC, b3018, P26647); Acyl carrier protein (acpP, b1094, P0A6A8); CDP-diacylglycerol--glycerol-3-phosphate 3-phosphatidyltransferase (pgsA, b1912, P0ABF8); CDP-diacylglycerol--serine O-phosphatidyltransferase (pssA, b2585, P23830); Cardiolipin synthase C (clsC, b1046, P75919); Glycerol-3-phosphate acyltransferase (plsB, b4041, P0A7A7); Glycerol-3-phosphate dehydrogenase [NAD(P)+] (gpsA, b3608, P0A6S7); Phosphatidate cytidylyltransferase (cdsA, b0175, P0ABG1); Phosphatidylglycerophosphatase A (pgpA, b0418, P18200); Phosphatidylglycerophosphatase B (pgpB, b1278, P0A924); Phosphatidylserine decarboxylase proenzyme (psd, b4160, P0A8K1)

Metabolites
CDP-DG(19:1(9Z)/18:1(9Z)); CL(16:1(9Z)/18:1(9Z)/14:0/18:1(9Z)); Carbon dioxide; Coenzyme A; Cytidine monophosphate; Cytidine triphosphate; DG(19:1(9Z)/18:1(9Z)/0:0); Dihydroxyacetone phosphate; Ethanolamine; Glycerol 3-phosphate; Hydrogen ion; L-Serine; LPA(18:1(9Z)/0:0); NADP; NADPH; Octadecenoyl-CoA (N-C18:1CoA); PE(14:0/16:1(9Z)); PG(18:1(9Z)/18:1(9Z)); PGP(18:1(9Z)/18:1(9Z)); PS(14:0/17:0); PS(19:iso/18:1(9Z)); Phosphate; Pyrophosphate; Stearoyl-CoA; Water